A KEGG organism pathway
Organism: Sulfuracidifex tepidarius (Prokaryotes > Archaea > Thermoproteota > Sulfuracidifex) (part 2 of 4)
Derived from the reference map by orthology, which does not show that the pathway is active here.

Reaction sequence 19:
(5) N-Acetyl-alpha-D-galactosamine 1-phosphate <=> UDP-N-acetyl-D-galactosamine. UTP + N-Acetyl-alpha-D-galactosamine 1-phosphate <=> Diphosphate + UDP-N-acetyl-D-galactosamine (R10183, EC 2.7.7.83). Catalysed by UDP-N-acetylglucosamine diphosphorylase / glucose-1-phosphate thymidylyltransferase / UDP-N-acetylgalactosamine diphosphorylase / glucosamine-1-phosphate N-acetyltransferase / galactosamine-1-phosphate N-acetyltransferase: IC006_1737.

Reaction sequence 20:
(1) IMP <=> N6-(1,2-Dicarboxyethyl)-AMP. GTP + IMP + L-Aspartate <=> GDP + Orthophosphate + N6-(1,2-Dicarboxyethyl)-AMP (R01135, EC 6.3.4.4). Catalysed by adenylosuccinate synthase: IC006_1810.
(2) N6-(1,2-Dicarboxyethyl)-AMP <=> AMP. N6-(1,2-Dicarboxyethyl)-AMP <=> Fumarate + AMP (R01083, EC 4.3.2.2). Catalysed by adenylosuccinate lyase: IC006_1813.
(3) AMP <=> ADP. ATP + AMP <=> 2 ADP (R00127, EC 2.7.4.3). Catalysed by adenylate kinase: IC006_1691; adenylate kinase: IC006_1635.
(4) ADP <=> ATP. ATP + NDP <=> ADP + Nucleoside triphosphate (R00331, EC 2.7.4.6). Catalysed by nucleoside-diphosphate kinase: IC006_1825.

Reaction sequence 21:
(1) Glycine + Lipoylprotein <=> [Protein]-S8-aminomethyldihydrolipoyllysine + CO2 (R03425, EC 1.4.4.2). Catalysed by glycine cleavage system P protein (glycine dehydrogenase) subunit 1: IC006_1086; glycine cleavage system P protein (glycine dehydrogenase) subunit 2: IC006_1087.
(2) [Protein]-S8-aminomethyldihydrolipoyllysine + Tetrahydrofolate <=> Dihydrolipoylprotein + 5,10-Methylenetetrahydrofolate + Ammonia (R04125, EC 2.1.2.10). Catalysed by glycine cleavage system T protein (aminomethyltransferase): IC006_1085.
(3) Dihydrolipoylprotein <=> Lipoylprotein. Dihydrolipoylprotein + NAD+ <=> Lipoylprotein + NADH + H+ (R03815, EC 1.8.1.4). Catalysed by dihydrolipoyl dehydrogenase: IC006_0783, IC006_1342, IC006_2104, IC006_2814.
(4) From the substrate of step 2: Glycine + Tetrahydrofolate <=> Ammonia + 5,10-Methylenetetrahydrofolate. Glycine + Tetrahydrofolate + NAD+ <=> 5,10-Methylenetetrahydrofolate + Ammonia + CO2 + NADH + H+ (R01221, EC 1.4.1.27). Catalysed by glycine cleavage system P protein (glycine dehydrogenase) subunit 1: IC006_1086; glycine cleavage system P protein (glycine dehydrogenase) subunit 2: IC006_1087; dihydrolipoyl dehydrogenase: IC006_0783, IC006_1342, IC006_2104, IC006_2814; glycine cleavage system T protein (aminomethyltransferase): IC006_1085; glycine cleavage system H protein: IC006_0260, IC006_0802, IC006_1084.

Reaction sequence 22:
(1) 3-Methyl-2-oxobutanoic acid + Acetyl-CoA <=> alpha-Isopropylmalate. alpha-Isopropylmalate + CoA <=> Acetyl-CoA + 3-Methyl-2-oxobutanoic acid + H2O (R01213, EC 2.3.3.13). Catalysed by 2-isopropylmalate synthase: IC006_1191, IC006_1919, IC006_2584.
(2) alpha-Isopropylmalate => (2R,3S)-3-Isopropylmalate. alpha-Isopropylmalate <=> 2-Isopropylmaleate + H2O (R03968, EC 4.2.1.33). Catalysed by 3-isopropylmalate/(R)-2-methylmalate dehydratase large subunit: IC006_2633; 3-isopropylmalate/(R)-2-methylmalate dehydratase small subunit: IC006_2632. Then: (2R,3S)-3-Isopropylmalate <=> 2-Isopropylmaleate + H2O (R04001, EC 4.2.1.33). Catalysed by 3-isopropylmalate/(R)-2-methylmalate dehydratase large subunit: IC006_2633; 3-isopropylmalate/(R)-2-methylmalate dehydratase small subunit: IC006_2632.
(3) (2R,3S)-3-Isopropylmalate <=> 4-Methyl-2-oxopentanoate. (2R,3S)-3-Isopropylmalate + NAD+ <=> (2S)-2-Isopropyl-3-oxosuccinate + NADH + H+ (R04426, EC 1.1.1.85). Catalysed by 3-isopropylmalate dehydrogenase: IC006_1717. Then: 4-Methyl-2-oxopentanoate + CO2 <=> (2S)-2-Isopropyl-3-oxosuccinate (R01652). Non-enzymatic.

Reaction sequence 23:
(1) D-Glucose 1-phosphate <=> dTDP-glucose. dTTP + D-Glucose 1-phosphate <=> Diphosphate + dTDP-glucose (R02328, EC 2.7.7.24). Catalysed by glucose-1-phosphate thymidylyltransferase: IC006_1481, IC006_2224; UDP-N-acetylglucosamine diphosphorylase / glucose-1-phosphate thymidylyltransferase / UDP-N-acetylgalactosamine diphosphorylase / glucosamine-1-phosphate N-acetyltransferase / galactosamine-1-phosphate N-acetyltransferase: IC006_1737.
(2) dTDP-glucose <=> dTDP-4-oxo-6-deoxy-D-glucose. dTDP-glucose <=> dTDP-4-oxo-6-deoxy-D-glucose + H2O (R06513, EC 4.2.1.46). Catalysed by dTDP-glucose 4,6-dehydratase: IC006_2830.
(3) dTDP-4-oxo-6-deoxy-D-glucose <=> dTDP-4-dehydro-beta-L-rhamnose (R06514, EC 5.1.3.13). Catalysed by dTDP-4-dehydrorhamnose 3,5-epimerase: IC006_1668.
(4) dTDP-4-dehydro-beta-L-rhamnose <=> dTDP-L-rhamnose. dTDP-L-rhamnose + NADP+ <=> dTDP-4-dehydro-beta-L-rhamnose + NADPH + H+ (R02777, EC 1.1.1.133). Catalysed by dTDP-4-dehydrorhamnose reductase: IC006_0063, IC006_1669.

Reaction sequence 24:
(1) D-Fructose 6-phosphate <=> D-Glucosamine 6-phosphate. Reaction R00768 (IC006_1482), as in step 1 of reaction sequence 19.
(2) D-Glucosamine 6-phosphate <=> alpha-D-Glucosamine 1-phosphate. alpha-D-Glucosamine 1-phosphate <=> D-Glucosamine 6-phosphate (R02060, EC 5.4.2.10). Catalysed by phosphogalactosamine/phosphoglucosamine mutase: IC006_1848.
(3) alpha-D-Glucosamine 1-phosphate <=> N-Acetyl-alpha-D-glucosamine 1-phosphate. Acetyl-CoA + alpha-D-Glucosamine 1-phosphate <=> CoA + N-Acetyl-alpha-D-glucosamine 1-phosphate (R05332, EC 2.3.1.157). Catalysed by UDP-N-acetylglucosamine diphosphorylase / glucose-1-phosphate thymidylyltransferase / UDP-N-acetylgalactosamine diphosphorylase / glucosamine-1-phosphate N-acetyltransferase / galactosamine-1-phosphate N-acetyltransferase: IC006_1737.
(4) N-Acetyl-alpha-D-glucosamine 1-phosphate <=> UDP-N-acetyl-alpha-D-glucosamine. UTP + N-Acetyl-alpha-D-glucosamine 1-phosphate <=> Diphosphate + UDP-N-acetyl-alpha-D-glucosamine (R00416, EC 2.7.7.23). Catalysed by UDP-N-acetylglucosamine diphosphorylase / glucose-1-phosphate thymidylyltransferase / UDP-N-acetylgalactosamine diphosphorylase / glucosamine-1-phosphate N-acetyltransferase / galactosamine-1-phosphate N-acetyltransferase: IC006_1737.

Reaction sequence 25:
(1) Dimethylallyl diphosphate + Isopentenyl diphosphate <=> Geranyl diphosphate. Dimethylallyl diphosphate + Isopentenyl diphosphate <=> Diphosphate + Geranyl diphosphate (R01658, EC 2.5.1.1). Catalysed by geranylgeranyl diphosphate synthase, type I: IC006_1981.
(2) Geranyl diphosphate + Isopentenyl diphosphate <=> trans,trans-Farnesyl diphosphate. Geranyl diphosphate + Isopentenyl diphosphate <=> Diphosphate + trans,trans-Farnesyl diphosphate (R02003, EC 2.5.1.10). Catalysed by geranylgeranyl diphosphate synthase, type I: IC006_1981.
(3) trans,trans-Farnesyl diphosphate + Isopentenyl diphosphate <=> Geranylgeranyl diphosphate. trans,trans-Farnesyl diphosphate + Isopentenyl diphosphate <=> Diphosphate + Geranylgeranyl diphosphate (R02061, EC 2.5.1.29). Catalysed by geranylgeranyl diphosphate synthase, type I: IC006_1981.

Reaction sequence 26:
(1) D-Fructose 6-phosphate <=> D-arabino-Hex-3-ulose 6-phosphate. D-arabino-Hex-3-ulose 6-phosphate <=> D-Fructose 6-phosphate (R05339, EC 5.3.1.27). Catalysed by 6-phospho-3-hexuloisomerase: IC006_1899.
(2) D-arabino-Hex-3-ulose 6-phosphate <=> D-Ribulose 5-phosphate. D-Ribulose 5-phosphate + Formaldehyde <=> D-arabino-Hex-3-ulose 6-phosphate (R05338, EC 4.1.2.43). Catalysed by 3-hexulose-6-phosphate synthase: IC006_1852.
(3) D-Ribulose 5-phosphate <=> D-Ribose 5-phosphate. D-Ribose 5-phosphate <=> D-Ribulose 5-phosphate (R01056, EC 5.3.1.6). Catalysed by ribose 5-phosphate isomerase A: IC006_1785.

Reaction sequence 27:
(1) Carbamoyl phosphate + L-Ornithine <=> L-Citrulline. Carbamoyl phosphate + L-Ornithine <=> Orthophosphate + L-Citrulline (R01398, EC 2.1.3.3). Catalysed by ornithine carbamoyltransferase: IC006_1127.
(2) L-Citrulline + L-Aspartate <=> N-(L-Arginino)succinate. ATP + L-Citrulline + L-Aspartate <=> AMP + Diphosphate + N-(L-Arginino)succinate (R01954, EC 6.3.4.5). Catalysed by argininosuccinate synthase: IC006_1358.
(3) N-(L-Arginino)succinate <=> L-Arginine + Fumarate. N-(L-Arginino)succinate <=> Fumarate + L-Arginine (R01086, EC 4.3.2.1). Catalysed by argininosuccinate lyase: IC006_1359.

Reaction sequence 28:
(1) D-Fructose 6-phosphate <=> D-Mannose 6-phosphate. D-Mannose 6-phosphate <=> D-Fructose 6-phosphate (R00772, EC 5.3.1.8). Catalysed by glucose/mannose-6-phosphate isomerase: IC006_2713.
(2) D-Mannose 6-phosphate <=> D-Mannose 1-phosphate (R01818, EC 5.4.2.8). Catalysed by phosphomannomutase / phosphoglucomutase: IC006_1848.
(3) D-Mannose 1-phosphate <=> GDP-mannose. GTP + D-Mannose 1-phosphate <=> Diphosphate + GDP-mannose (R00885, EC 2.7.7.13). Catalysed by mannose-1-phosphate guanylyltransferase: IC006_1580.

Reaction sequence 29:
(1) Acetyl-CoA <=> Pyruvate. 2 Reduced ferredoxin + Acetyl-CoA + CO2 + 2 H+ <=> 2 Oxidized ferredoxin + Pyruvate + CoA (R01196, EC 1.2.7.11). Catalysed by 2-oxoglutarate/2-oxoacid ferredoxin oxidoreductase subunit alpha: IC006_2010; 2-oxoglutarate/2-oxoacid ferredoxin oxidoreductase subunit beta: IC006_2009.
(2) Pyruvate <=> Phosphoenolpyruvate. ATP + Pyruvate + H2O <=> AMP + Phosphoenolpyruvate + Orthophosphate (R00199, EC 2.7.9.2). Catalysed by pyruvate, water dikinase: IC006_1118.
(3) Phosphoenolpyruvate <=> Oxaloacetate. Orthophosphate + Oxaloacetate <=> H2O + Phosphoenolpyruvate + CO2 (R00345, EC 4.1.1.31). Catalysed by phosphoenolpyruvate carboxylase: IC006_2688.
(4) Oxaloacetate <=> (S)-Malate. Reaction R00342 (IC006_2262), as in step 10 of reaction sequence 2.
(5) (S)-Malate <=> Fumarate. Reaction R01082 (IC006_0228), as in step 9 of reaction sequence 2.
(6) Fumarate <=> Succinate. Reaction R02164 (IC006_2741, IC006_2742, IC006_2743, IC006_2744), as in step 8 of reaction sequence 2.
(7) Succinate <=> Succinyl-CoA. Reaction R00405 (IC006_2628, IC006_2627), as in step 7 of reaction sequence 2.
(8) Succinyl-CoA <=> Succinate semialdehyde. Reaction R09280 (IC006_0038), as in step 10 of reaction sequence 1.
(9) Succinate semialdehyde <=> 4-Hydroxybutanoic acid. Reaction R09281 (IC006_1473), as in step 11 of reaction sequence 1.
(10) 4-Hydroxybutanoic acid <=> 4-Hydroxybutyryl-CoA. Reaction R09279 (IC006_1474), as in step 12 of reaction sequence 1.
(11) 4-Hydroxybutyryl-CoA <=> Crotonoyl-CoA. Reaction R10782 (IC006_0828), as in step 13 of reaction sequence 1.
(12) Crotonoyl-CoA <=> (S)-3-Hydroxybutanoyl-CoA. Reaction R03026 (IC006_2771), as in step 14 of reaction sequence 1.
(13) (S)-3-Hydroxybutanoyl-CoA <=> Acetoacetyl-CoA. Reaction R01975 (IC006_2771), as in step 15 of reaction sequence 1.
(14) Acetoacetyl-CoA <=> Acetyl-CoA. Reaction R00238 (IC006_1051, IC006_2758), as in step 16 of reaction sequence 1.

Reaction sequence 30 (genes listed for only part of it):
(1) Uroporphyrinogen III <=> Precorrin 2. 2 S-Adenosyl-L-methionine + Uroporphyrinogen III <=> 2 S-Adenosyl-L-homocysteine + Precorrin 2 (R03194, EC 2.1.1.107). Catalysed by uroporphyrin-III C-methyltransferase: IC006_2610.
(2) Precorrin 2 <=> Sirohydrochlorin. Precorrin 2 + NAD+ <=> Sirohydrochlorin + NADH + H+ (R03947, EC 1.3.1.76). Catalysed by precorrin-2 dehydrogenase: IC006_1875.
(3) Sirohydrochlorin <=> Cobalt-sirohydrochlorin. Sirohydrochlorin + Cobalt ion <=> Cobalt-sirohydrochlorin + 2 H+ (R05807, EC 4.99.1.3). Catalysed by sirohydrochlorin cobaltochelatase: IC006_1505.
(4) Cobalt-sirohydrochlorin <=> Cobalt-factor III. Cobalt-sirohydrochlorin + S-Adenosyl-L-methionine <=> Cobalt-factor III + S-Adenosyl-L-homocysteine (R05808, EC 2.1.1.151). Catalysed by precorrin-2/cobalt-factor-2 C20-methyltransferase: IC006_1624.
(5) Cobalt-factor III <=> Cobalt-precorrin 4. S-Adenosyl-L-methionine + Cobalt-factor III + Reduced acceptor <=> S-Adenosyl-L-homocysteine + Cobalt-precorrin 4 + Acceptor (R11580, EC 2.1.1.272). Catalysed by precorrin-3B C17-methyltransferase / cobalt-factor III methyltransferase: IC006_1621.
(6) Cobalt-precorrin 4 <=> Cobalt-precorrin 5A. Cobalt-precorrin 4 + S-Adenosyl-L-methionine <=> Cobalt-precorrin 5A + S-Adenosyl-L-homocysteine (R05810, EC 2.1.1.271). Catalysed by precorrin-4/cobalt-precorrin-4 C11-methyltransferase: IC006_1625.
(7) Cobalt-precorrin 5A <=> Cobalt-precorrin 5B. Cobalt-precorrin 5A + H2O <=> Cobalt-precorrin 5B + Acetaldehyde (R07772, EC 3.7.1.12). Catalysed by cobalt-precorrin 5A hydrolase: IC006_1626, IC006_1916.
(8) Cobalt-precorrin 5B <=> Cobalt-precorrin 6. Cobalt-precorrin 5B + S-Adenosyl-L-methionine <=> Cobalt-precorrin 6 + S-Adenosyl-L-homocysteine (R07773, EC 2.1.1.195). Catalysed by cobalt-precorrin-5B (C1)-methyltransferase: IC006_1622.
(9) Cobalt-precorrin 6 <=> Cobalt-dihydro-precorrin 6. Reaction R05812. No gene is listed for this step.
(10) Cobalt-dihydro-precorrin 6 <=> Cobalt-precorrin 7. Cobalt-dihydro-precorrin 6 + S-Adenosyl-L-methionine <=> Cobalt-precorrin 7 + S-Adenosyl-L-homocysteine + CO2 (R07774, EC 2.1.1.196). Catalysed by cobalt-precorrin-6B (C15)-methyltransferase: IC006_1623.
(11) Cobalt-precorrin 7 <=> Cobalt-precorrin 8. Cobalt-precorrin 7 + S-Adenosyl-L-methionine <=> Cobalt-precorrin 8 + S-Adenosyl-L-homocysteine (R07775, EC 2.1.1.289). Catalysed by cobalt-precorrin-7 (C5)-methyltransferase: IC006_1627.
(12) Cobalt-precorrin 8 <=> Cobyrinate (R05814, EC 5.4.99.60). Catalysed by precorrin-8X/cobalt-precorrin-8 methylmutase: IC006_1620.
(13) Cobyrinate <=> Cob(II)yrinate a,c diamide. Cobyrinate + 2 L-Glutamine + 2 ATP + 2 H2O <=> Cob(II)yrinate a,c diamide + 2 L-Glutamate + 2 ADP + 2 Orthophosphate (R05815, EC 6.3.5.11). Catalysed by cobyrinic acid a,c-diamide synthase: IC006_1500.

Reaction sequence 31 (genes listed for only part of it):
(1) 5-Phospho-alpha-D-ribose 1-diphosphate + L-Glutamine <=> 5-Phosphoribosylamine. 5-Phosphoribosylamine + Diphosphate + L-Glutamate <=> L-Glutamine + 5-Phospho-alpha-D-ribose 1-diphosphate + H2O (R01072, EC 2.4.2.14). Catalysed by amidophosphoribosyltransferase: IC006_1352, IC006_1353.
(2) 5-Phosphoribosylamine <=> 5'-Phosphoribosylglycinamide. ATP + 5-Phosphoribosylamine + Glycine <=> ADP + Orthophosphate + 5'-Phosphoribosylglycinamide (R04144, EC 6.3.4.13). Catalysed by phosphoribosylamine---glycine ligase: IC006_1354.
(3) 5'-Phosphoribosylglycinamide <=> 5'-Phosphoribosyl-N-formylglycinamide. Formate + ATP + 5'-Phosphoribosylglycinamide <=> ADP + Orthophosphate + 5'-Phosphoribosyl-N-formylglycinamide (R06974, EC 6.3.1.21). Catalysed by phosphoribosylglycinamide formyltransferase 2: IC006_2016.
(4) 5'-Phosphoribosyl-N-formylglycinamide <=> 2-(Formamido)-N1-(5'-phosphoribosyl)acetamidine. ATP + 5'-Phosphoribosyl-N-formylglycinamide + L-Glutamine + H2O <=> ADP + Orthophosphate + 2-(Formamido)-N1-(5'-phosphoribosyl)acetamidine + L-Glutamate (R04463, EC 6.3.5.3). Catalysed by phosphoribosylformylglycinamidine synthase subunit PurS: IC006_1349; phosphoribosylformylglycinamidine synthase subunit PurQ / glutaminase: IC006_1350; phosphoribosylformylglycinamidine synthase subunit PurL: IC006_1351.
(5) 2-(Formamido)-N1-(5'-phosphoribosyl)acetamidine <=> Aminoimidazole ribotide. ATP + 2-(Formamido)-N1-(5'-phosphoribosyl)acetamidine <=> ADP + Orthophosphate + Aminoimidazole ribotide (R04208, EC 6.3.3.1). Catalysed by phosphoribosylformylglycinamidine cyclo-ligase: IC006_1355.
(6) Aminoimidazole ribotide <=> 5-Carboxyamino-1-(5-phospho-D-ribosyl)imidazole. ATP + Aminoimidazole ribotide + HCO3- <=> ADP + Orthophosphate + 5-Carboxyamino-1-(5-phospho-D-ribosyl)imidazole (R07404, EC 6.3.4.18). Catalysed by 5-(carboxyamino)imidazole ribonucleotide synthase: IC006_0263.
(7) 5-Carboxyamino-1-(5-phospho-D-ribosyl)imidazole <=> 1-(5-Phospho-D-ribosyl)-5-amino-4-imidazolecarboxylate (R07405, EC 5.4.99.18). Catalysed by 5-(carboxyamino)imidazole ribonucleotide mutase: IC006_0262.
(8) 1-(5-Phospho-D-ribosyl)-5-amino-4-imidazolecarboxylate <=> 1-(5'-Phosphoribosyl)-5-amino-4-(N-succinocarboxamide)-imidazole. ATP + 1-(5-Phospho-D-ribosyl)-5-amino-4-imidazolecarboxylate + L-Aspartate <=> ADP + Orthophosphate + 1-(5'-Phosphoribosyl)-5-amino-4-(N-succinocarboxamide)-imidazole (R04591, EC 6.3.2.6). Catalysed by phosphoribosylaminoimidazole-succinocarboxamide synthase: IC006_1348.
(9) 1-(5'-Phosphoribosyl)-5-amino-4-(N-succinocarboxamide)-imidazole <=> 1-(5'-Phosphoribosyl)-5-amino-4-imidazolecarboxamide. 1-(5'-Phosphoribosyl)-5-amino-4-(N-succinocarboxamide)-imidazole <=> Fumarate + 1-(5'-Phosphoribosyl)-5-amino-4-imidazolecarboxamide (R04559, EC 4.3.2.2). Catalysed by adenylosuccinate lyase: IC006_1813.
(10) 1-(5'-Phosphoribosyl)-5-amino-4-imidazolecarboxamide <=> 1-(5'-Phosphoribosyl)-5-formamido-4-imidazolecarboxamide. Formate + ATP + 1-(5'-Phosphoribosyl)-5-amino-4-imidazolecarboxamide <=> ADP + Orthophosphate + 1-(5'-Phosphoribosyl)-5-formamido-4-imidazolecarboxamide (R06975, EC 6.3.4.23). Catalysed by 5-formaminoimidazole-4-carboxamide-1-(beta)-D-ribofuranosyl 5'-monophosphate synthetase: IC006_1811, IC006_1812.
(11) 1-(5'-Phosphoribosyl)-5-formamido-4-imidazolecarboxamide <=> IMP. Reaction R01127. No gene is listed for this step.

Reaction sequence 32 (genes listed for only part of it):
(1) Pyruvate <=> (S)-2-Acetolactate. (S)-2-Acetolactate + CO2 <=> 2 Pyruvate (R00226, EC 2.2.1.6). Catalysed by acetolactate synthase I/II/III large subunit: IC006_0577, IC006_1300, IC006_2180.
(2) (S)-2-Acetolactate <=> 3-Hydroxy-3-methyl-2-oxobutanoic acid (R05071, EC 1.1.1.86). Catalysed by ketol-acid reductoisomerase: IC006_1298.
(3) 3-Hydroxy-3-methyl-2-oxobutanoic acid => (R)-2,3-Dihydroxy-3-methylbutanoate. (R)-2,3-Dihydroxy-3-methylbutanoate + NADP+ <=> 3-Hydroxy-3-methyl-2-oxobutanoic acid + NADPH + H+ (R04440, EC 1.1.1.86). Catalysed by ketol-acid reductoisomerase: IC006_1298.
  Alternative to steps 2-3: (S)-2-Acetolactate => (R)-2,3-Dihydroxy-3-methylbutanoate. (R)-2,3-Dihydroxy-3-methylbutanoate + NADP+ <=> (S)-2-Acetolactate + NADPH + H+ (R04439, EC 1.1.1.86). Catalysed by ketol-acid reductoisomerase: IC006_1298.
(4) (R)-2,3-Dihydroxy-3-methylbutanoate <=> 3-Methyl-2-oxobutanoic acid. (R)-2,3-Dihydroxy-3-methylbutanoate <=> 3-Methyl-2-oxobutanoic acid + H2O (R04441, EC 4.2.1.9). Catalysed by dihydroxy-acid dehydratase: IC006_0040.
(5) 3-Methyl-2-oxobutanoic acid <=> L-Valine. Reaction R01214. No gene is listed for this step.
(6) New starting compound: 2-Oxobutanoate <=> (S)-2-Aceto-2-hydroxybutanoate. Pyruvate + 2-Oxobutanoate <=> (S)-2-Aceto-2-hydroxybutanoate + CO2 (R08648, EC 2.2.1.6). Catalysed by acetolactate synthase I/II/III large subunit: IC006_0577, IC006_1300, IC006_2180.
(7) (S)-2-Aceto-2-hydroxybutanoate <=> (R)-3-Hydroxy-3-methyl-2-oxopentanoate (R05069, EC 1.1.1.86). Catalysed by ketol-acid reductoisomerase: IC006_1298.
(8) (R)-3-Hydroxy-3-methyl-2-oxopentanoate => (R)-2,3-Dihydroxy-3-methylpentanoate. (R)-2,3-Dihydroxy-3-methylpentanoate + NADP+ <=> (R)-3-Hydroxy-3-methyl-2-oxopentanoate + NADPH + H+ (R05068, EC 1.1.1.86). Catalysed by ketol-acid reductoisomerase: IC006_1298.
(9) (R)-2,3-Dihydroxy-3-methylpentanoate <=> (S)-3-Methyl-2-oxopentanoic acid. (R)-2,3-Dihydroxy-3-methylpentanoate <=> (S)-3-Methyl-2-oxopentanoic acid + H2O (R05070, EC 4.2.1.9). Catalysed by dihydroxy-acid dehydratase: IC006_0040.
(10) (S)-3-Methyl-2-oxopentanoic acid <=> L-Isoleucine. Reaction R02199. No gene is listed for this step.

Reaction sequence 33 (genes listed for only part of it):
(1) alpha-D-Glucose <=> alpha-D-Glucose 6-phosphate. Reaction R01786 or R02189 or R09085. No gene is listed for this step.
(2) alpha-D-Glucose 6-phosphate <=> D-Fructose 6-phosphate (R13199, EC 5.3.1.9). Catalysed by glucose/mannose-6-phosphate isomerase: IC006_2713.
(3) D-Fructose 6-phosphate <=> D-Fructose 1,6-bisphosphate. Reaction R00756 or R05805. No gene is listed for this step.
(4) D-Fructose 1,6-bisphosphate <=> Glycerone phosphate + D-Glyceraldehyde 3-phosphate (R01068, EC 4.1.2.13). Catalysed by fructose 1,6-bisphosphate aldolase/phosphatase: IC006_1781; fructose-bisphosphate aldolase, class I: IC006_2073.
(5) Glycerone phosphate <=> D-Glyceraldehyde 3-phosphate. Reaction R01015 (IC006_0074), as in step 1 of reaction sequence 6.
(6) D-Glyceraldehyde 3-phosphate <=> 3-Phospho-D-glyceroyl phosphate. Reaction R01061 (IC006_1046), as in step 2 of reaction sequence 6. Alternatively: Reaction R01063 (IC006_1046), as in step 2 of reaction sequence 6.
(7) 3-Phospho-D-glyceroyl phosphate <=> 3-Phospho-D-glycerate. Reaction R01512 (IC006_1045), as in step 3 of reaction sequence 6.
(8) 3-Phospho-D-glycerate <=> 2-Phospho-D-glycerate. Reaction R01518 (IC006_2669, IC006_1512), as in step 4 of reaction sequence 6.
(9) 2-Phospho-D-glycerate <=> Phosphoenolpyruvate. Reaction R00658 (IC006_1091), as in step 5 of reaction sequence 6.
(10) Phosphoenolpyruvate <=> Pyruvate. Reaction R00200 (IC006_1442), as in step 6 of reaction sequence 6.

Reaction sequence 34 (genes listed for only part of it):
(1) L-Aspartate <=> 4-Phospho-L-aspartate. Reaction R00480 (IC006_1123), as in step 1 of reaction sequence 11.
(2) 4-Phospho-L-aspartate <=> L-Aspartate 4-semialdehyde. Reaction R02291 (IC006_1124), as in step 2 of reaction sequence 11.
(3) L-Aspartate 4-semialdehyde <=> L-Homoserine. Reaction R01773 (IC006_1375), as in step 3 of reaction sequence 11. Alternatively: Reaction R01775 (IC006_1375), as in step 3 of reaction sequence 11.
(4) L-Homoserine <=> O-Succinyl-L-homoserine. Reaction R01777. No gene is listed for this step.
(5) O-Succinyl-L-homoserine <=> L-Cystathionine. O-Succinyl-L-homoserine + L-Cysteine <=> L-Cystathionine + Succinate (R03260, EC 2.5.1.48). Catalysed by cystathionine gamma-synthase: IC006_2751.
(6) From the product of step 3: L-Homoserine <=> O-Phospho-L-homoserine. Reaction R01771 (IC006_2750), as in step 4 of reaction sequence 11.
(7) O-Phospho-L-homoserine <=> L-Cystathionine. Reaction R13363. No gene is listed for this step.
(8) L-Cystathionine <=> L-Homocysteine. Reaction R01286. No gene is listed for this step.
(9) L-Homocysteine <=> L-Methionine. 5-Methyltetrahydropteroyltri-L-glutamate + L-Homocysteine <=> Tetrahydropteroyltri-L-glutamate + L-Methionine (R04405, EC 2.1.1.14). Catalysed by 5-methyltetrahydropteroyltriglutamate--homocysteine methyltransferase: IC006_1502, IC006_1503.

Reaction sequence 35 (genes listed for only part of it):
(1) Acetyl-CoA <=> Acetoacetyl-CoA. Reaction R00238 (IC006_1051, IC006_2758), as in step 16 of reaction sequence 1.
(2) Acetoacetyl-CoA + Acetyl-CoA <=> (S)-3-Hydroxy-3-methylglutaryl-CoA. Reaction R01978 (IC006_1052), as in step 2 of reaction sequence 7.
(3) (S)-3-Hydroxy-3-methylglutaryl-CoA <=> (R)-Mevalonate. Reaction R02082 (IC006_1049), as in step 3 of reaction sequence 7.
(4) (R)-Mevalonate <=> (R)-5-Phosphomevalonate. Reaction R02245 (IC006_1475), as in step 4 of reaction sequence 7.
(5) (R)-5-Phosphomevalonate <=> trans-Anhydromevalonate 5-phosphate. Reaction R12894. No gene is listed for this step.
(6) trans-Anhydromevalonate 5-phosphate <=> Isopentenyl phosphate. trans-Anhydromevalonate 5-phosphate <=> Isopentenyl phosphate + CO2 (R12895, EC 4.1.1.126). Catalysed by flavin prenyltransferase: IC006_1530.
(7) From the product of step 3: (R)-Mevalonate <=> (R)-Mevalonate 3-phosphate. Reaction R10779. No gene is listed for this step.
(8) (R)-Mevalonate 3-phosphate <=> (R)-Mevalonate 3,5-bisphosphate. Reaction R10780. No gene is listed for this step.
(9) (R)-Mevalonate 3,5-bisphosphate <=> Isopentenyl phosphate. Reaction R10781. No gene is listed for this step.
(10) Isopentenyl phosphate <=> Isopentenyl diphosphate. ATP + Isopentenyl phosphate <=> ADP + Isopentenyl diphosphate (R10093, EC 2.7.4.26). Catalysed by isopentenyl phosphate kinase: IC006_1979.
(11) Isopentenyl diphosphate <=> Dimethylallyl diphosphate. Reaction R01123 (IC006_1980), as in step 7 of reaction sequence 7.

Reaction sequence 36 (genes listed for only part of it):
(1) L-Glutamyl-tRNA(Glu) <=> (S)-4-Amino-5-oxopentanoate. L-Glutamyl-tRNA(Glu) + NADPH + H+ <=> (S)-4-Amino-5-oxopentanoate + tRNA(Glu) + NADP+ (R04109, EC 1.2.1.70). Catalysed by glutamyl-tRNA reductase: IC006_1874.
(2) (S)-4-Amino-5-oxopentanoate <=> 5-Aminolevulinate. 5-Aminolevulinate <=> (S)-4-Amino-5-oxopentanoate (R02272, EC 5.4.3.8). Catalysed by glutamate-1-semialdehyde 2,1-aminomutase: IC006_1872, IC006_2402.
(3) 5-Aminolevulinate <=> Porphobilinogen. 2 5-Aminolevulinate <=> Porphobilinogen + 2 H2O (R00036, EC 4.2.1.24). Catalysed by porphobilinogen synthase: IC006_1873.
(4) Porphobilinogen <=> Hydroxymethylbilane. 4 Porphobilinogen + H2O <=> Hydroxymethylbilane + 4 Ammonia (R00084, EC 2.5.1.61). Catalysed by hydroxymethylbilane synthase: IC006_1871.
(5) Hydroxymethylbilane <=> Uroporphyrinogen III. Hydroxymethylbilane <=> Uroporphyrinogen III + H2O (R03165, EC 4.2.1.75). Catalysed by uroporphyrinogen-III synthase: IC006_1870.
(6) Uroporphyrinogen III <=> Precorrin 2. Reaction R03194 (IC006_2610), as in step 1 of reaction sequence 30.
(7) Precorrin 2 <=> Sirohydrochlorin. Reaction R03947 (IC006_1875), as in step 2 of reaction sequence 30.
(8) Sirohydrochlorin <=> Siroheme. Reaction R02864. No gene is listed for this step.

Reaction sequence 37 (genes listed for only part of it):
(1) GTP <=> Formamidopyrimidine nucleoside triphosphate. GTP + H2O <=> Formamidopyrimidine nucleoside triphosphate (R00428, EC 3.5.4.16). Catalysed by GTP cyclohydrolase IA: IC006_1224.
(2) Formamidopyrimidine nucleoside triphosphate <=> 2,5-Diaminopyrimidine nucleoside triphosphate. Formamidopyrimidine nucleoside triphosphate + H2O <=> 2,5-Diaminopyrimidine nucleoside triphosphate + Formate (R05046, EC 3.5.4.16). Catalysed by GTP cyclohydrolase IA: IC006_1224.
(3) 2,5-Diaminopyrimidine nucleoside triphosphate <=> 2,5-Diamino-6-(5'-triphosphoryl-3',4'-trihydroxy-2'-oxopentyl)-amino-4-oxopyrimidine (R05048, EC 3.5.4.16). Catalysed by GTP cyclohydrolase IA: IC006_1224.
(4) 2,5-Diamino-6-(5'-triphosphoryl-3',4'-trihydroxy-2'-oxopentyl)-amino-4-oxopyrimidine <=> 7,8-Dihydroneopterin 3'-triphosphate. 7,8-Dihydroneopterin 3'-triphosphate + H2O <=> 2,5-Diamino-6-(5'-triphosphoryl-3',4'-trihydroxy-2'-oxopentyl)-amino-4-oxopyrimidine (R04639, EC 3.5.4.16). Catalysed by GTP cyclohydrolase IA: IC006_1224.
(5) 7,8-Dihydroneopterin 3'-triphosphate <=> 6-Carboxy-5,6,7,8-tetrahydropterin. 7,8-Dihydroneopterin 3'-triphosphate + H2O <=> 6-Carboxy-5,6,7,8-tetrahydropterin + Acetaldehyde + Triphosphate (R09959, EC 4.1.2.50). Catalysed by 6-pyruvoyltetrahydropterin/6-carboxytetrahydropterin synthase: IC006_2590.
(6) 6-Carboxy-5,6,7,8-tetrahydropterin <=> 7-Carboxy-7-carbaguanine. 6-Carboxy-5,6,7,8-tetrahydropterin <=> 7-Carboxy-7-carbaguanine + Ammonia (R10002, EC 4.3.99.3). Catalysed by 7-carboxy-7-deazaguanine synthase: IC006_1345.
(7) 7-Carboxy-7-carbaguanine <=> 7-Cyano-7-carbaguanine. 2 ATP + Ammonia + 7-Carboxy-7-carbaguanine <=> 2 AMP + 2 Diphosphate + 7-Cyano-7-carbaguanine (R09978, EC 6.3.4.20). Catalysed by 7-cyano-7-deazaguanine synthase: IC006_0800, IC006_0902, IC006_2027.
(8) 7-Cyano-7-carbaguanine <=> 7-Aminomethyl-7-carbaguanine. Reaction R07605. No gene is listed for this step.

Reaction sequence 38 (genes listed for only part of it):
(1) Phosphoenolpyruvate + D-Erythrose 4-phosphate <=> 2-Dehydro-3-deoxy-D-arabino-heptonate 7-phosphate. Phosphoenolpyruvate + D-Erythrose 4-phosphate + H2O <=> 2-Dehydro-3-deoxy-D-arabino-heptonate 7-phosphate + Orthophosphate (R01826, EC 2.5.1.54). Catalysed by 3-deoxy-7-phosphoheptulonate synthase: IC006_1557.
(2) 2-Dehydro-3-deoxy-D-arabino-heptonate 7-phosphate <=> 3-Dehydroquinate. 2-Dehydro-3-deoxy-D-arabino-heptonate 7-phosphate <=> 3-Dehydroquinate + Orthophosphate (R03083, EC 4.2.3.4). Catalysed by 3-dehydroquinate synthase: IC006_1558.
(3) 3-Dehydroquinate <=> 3-Dehydroshikimate. 3-Dehydroquinate <=> 3-Dehydroshikimate + H2O (R03084, EC 4.2.1.10). Catalysed by 3-dehydroquinate dehydratase I: IC006_1563.
(4) 3-Dehydroshikimate <=> Shikimate. Reaction R02413. No gene is listed for this step.
(5) Shikimate <=> Shikimate 3-phosphate. ATP + Shikimate <=> ADP + Shikimate 3-phosphate (R02412, EC 2.7.1.71). Catalysed by shikimate kinase: IC006_1561.
(6) Shikimate 3-phosphate <=> 5-O-(1-Carboxyvinyl)-3-phosphoshikimate. Phosphoenolpyruvate + Shikimate 3-phosphate <=> Orthophosphate + 5-O-(1-Carboxyvinyl)-3-phosphoshikimate (R03460, EC 2.5.1.19). Catalysed by 3-phosphoshikimate 1-carboxyvinyltransferase: IC006_1562.
(7) 5-O-(1-Carboxyvinyl)-3-phosphoshikimate <=> Chorismate. 5-O-(1-Carboxyvinyl)-3-phosphoshikimate <=> Chorismate + Orthophosphate (R01714, EC 4.2.3.5). Catalysed by chorismate synthase: IC006_1560.

Reaction sequence 39:
(1) Uracil <=> 5,6-Dihydrouracil. 5,6-Dihydrouracil + NAD+ <=> Uracil + NADH + H+ (R00977, EC 1.3.1.1). Catalysed by dihydropyrimidine dehydrogenase (NAD+) subunit PreA: IC006_2427.
(2) 5,6-Dihydrouracil <=> 3-Ureidopropionate. 5,6-Dihydrouracil + H2O <=> 3-Ureidopropionate (R02269, EC 3.5.2.2). Catalysed by dihydropyrimidinase: IC006_2426, IC006_2473, IC006_2499.
(3) 3-Ureidopropionate <=> beta-Alanine. 3-Ureidopropionate + H2O <=> beta-Alanine + CO2 + Ammonia (R00905, EC 3.5.1.6). Catalysed by beta-ureidopropionase: IC006_2428, IC006_2497; beta-ureidopropionase / N-carbamoyl-L-amino-acid hydrolase: IC006_2423.
(4) New starting compound: Thymine <=> (R)-5,6-Dihydrothymine. (R)-5,6-Dihydrothymine + NAD+ <=> Thymine + NADH + H+ (R11026, EC 1.3.1.1). Catalysed by dihydropyrimidine dehydrogenase (NAD+) subunit PreA: IC006_2427.
(5) (R)-5,6-Dihydrothymine <=> (R)-3-Ureidoisobutyrate. (R)-5,6-Dihydrothymine + H2O <=> (R)-3-Ureidoisobutyrate (R03055, EC 3.5.2.2). Catalysed by dihydropyrimidinase: IC006_2426, IC006_2473, IC006_2499.
(6) (R)-3-Ureidoisobutyrate <=> (R)-3-Amino-2-methylpropanoate. (R)-3-Ureidoisobutyrate + H2O <=> (R)-3-Amino-2-methylpropanoate + CO2 + Ammonia (R04666, EC 3.5.1.6). Catalysed by beta-ureidopropionase: IC006_2428, IC006_2497; beta-ureidopropionase / N-carbamoyl-L-amino-acid hydrolase: IC006_2423.

Reaction sequence 40 (genes listed for only part of it):
(1) Cob(II)yrinate a,c diamide <=> Adenosyl cobyrinate a,c diamide. 2 ATP + 2 Cob(II)yrinate a,c diamide + [Reduced NADPH---hemoprotein reductase] <=> 2 Triphosphate + 2 Adenosyl cobyrinate a,c diamide + [Oxidized NADPH---hemoprotein reductase] (R12184, EC 2.5.1.17). Catalysed by cob(I)alamin adenosyltransferase: IC006_1237, IC006_1310.
(2) Adenosyl cobyrinate a,c diamide <=> Adenosyl cobyrinate hexaamide. Adenosyl cobyrinate a,c diamide + 4 L-Glutamine + 4 ATP + 4 H2O <=> Adenosyl cobyrinate hexaamide + 4 L-Glutamate + 4 Orthophosphate + 4 ADP (R05225, EC 6.3.5.10). Catalysed by adenosylcobyric acid synthase: IC006_2066.
(3) Adenosyl cobyrinate hexaamide <=> Adenosyl cobinamide. ATP + Adenosyl cobyrinate hexaamide + (R)-1-Aminopropan-2-ol <=> ADP + Orthophosphate + Adenosyl cobinamide (R07302, EC 6.3.1.10). Catalysed by adenosylcobinamide-phosphate synthase: IC006_2064.
(4) Adenosyl cobinamide <=> Adenosyl cobinamide phosphate. Reaction R05221 or R06558. No gene is listed for this step.
  Alternative to steps 3-4: Adenosyl cobyrinate hexaamide <=> Adenosyl cobinamide phosphate. Adenosyl cobyrinate hexaamide + D-1-Aminopropan-2-ol O-phosphate + ATP <=> Adenosyl cobinamide phosphate + ADP + Orthophosphate (R06529, EC 6.3.1.10). Catalysed by adenosylcobinamide-phosphate synthase: IC006_2064.
(5) Adenosyl cobinamide phosphate <=> Adenosine-GDP-cobinamide. Adenosyl cobinamide phosphate + GTP <=> Adenosine-GDP-cobinamide + Diphosphate (R05222, EC 2.7.7.62). Catalysed by adenosylcobinamide-phosphate guanylyltransferase: IC006_1997.
(6) New starting compound: Dimethylbenzimidazole <=> N1-(5-Phospho-alpha-D-ribosyl)-5,6-dimethylbenzimidazole. Reaction R04148. No gene is listed for this step.
(7) N1-(5-Phospho-alpha-D-ribosyl)-5,6-dimethylbenzimidazole <=> alpha-Ribazole. Reaction R04594. No gene is listed for this step.
(8) Adenosine-GDP-cobinamide + alpha-Ribazole <=> Cobamide coenzyme. Cobamide coenzyme + GMP <=> Adenosine-GDP-cobinamide + alpha-Ribazole (R05223, EC 2.7.8.26). Catalysed by adenosylcobinamide-GDP ribazoletransferase: IC006_2065.

Name of this pathway: Metabolic pathways - Sulfuracidifex tepidarius
KEGG pathway step01100
